One subsystem of AOryzifermentans (Anna-cell/mimeco), a genome-scale metabolic model of an organism or community that the file does not name: 19 reactions and 7 genes.

- Phosphate + Pyruvate + ATP => PPi + 2 H+ + AMP + Phosphoenolpyruvate in the cytosol. ATP:pyruvate,phosphate phosphotransferase (EC 2.7.9.1), encoded by WP_089179344.1.
- H2O + CO2 + Phosphoenolpyruvate => Phosphate + H+ + Oxaloacetate in the cytosol. phosphate:oxaloacetate carboxy-lyase (adding phosphate;phosphoenolpyruvate-forming) (EC 4.1.1.31), no gene assigned.
- H2O + Acetyl-CoA + Oxaloacetate => H+ + CoA + Citrate in the cytosol. acetyl-CoA:oxaloacetate C-acetyltransferase (thioester-hydrolysing) (EC 2.3.3.3, 2.3.3.16, 2.3.3.1, 4.1.3.7), encoded by WP_035351757.1 or WP_089178555.1.
- Citrate <=> Isocitrate in the cytosol. citrate hydroxymutase (EC 4.2.1.3, 4.2.1.4), no gene assigned.
- NADP + Isocitrate => CO2 + 2-Oxoglutarate + NADPH in the cytosol. Isocitrate:NADP+ oxidoreductase (decarboxylating) (EC 1.1.1.42), encoded by WP_063353682.1.
- 2 H+ + 2-Oxoglutarate + L-Glutamine + 2 Reducedferredoxin => 2 L-Glutamate + 2 Oxidizedferredoxin in the cytosol. L-Glutamate:ferredoxin oxidoreductase (transaminating) (EC 1.4.7.1), encoded by WP_035351870.1.
- NAD + Isocitrate => CO2 + NADH + 2-Oxoglutarate in the cytosol. Isocitrate:NAD+ oxidoreductase (decarboxylating) (EC 1.1.1.87, 1.1.1.286), encoded by WP_006115123.1 or WP_006116499.1.
- NADP + Isocitrate <=> H+ + NADPH + Oxalosuccinate in the cytosol. Isocitrate:NADP+ oxidoreductase (decarboxylating) (EC 1.1.1.42), encoded by WP_063353682.1.
- H+ + Oxalosuccinate => CO2 + 2-Oxoglutarate in the cytosol. oxalosuccinate carboxy-lyase (2-oxoglutarate-forming) (EC 1.1.1.42), encoded by WP_063353682.1.
- NADP + D-threo-Isocitric acid <=> H+ + NADPH + Oxalosuccinate in the cytosol. Isocitrate:NADP+ oxidoreductase (EC 1.1.1.42), encoded by WP_063353682.1.
- NADP + D-erythro-Isocitric acid <=> H+ + NADPH + Oxalosuccinate in the cytosol. Isocitrate:NADP+ oxidoreductase (EC 1.1.1.42), encoded by WP_063353682.1.
- Isocitrate <=> H2O + cis-Aconitate in the cytosol. isocitrate hydro-lyase (cis-aconitate-forming) (EC 4.2.1.3, 4.2.1.4), no gene assigned.
- Citrate <=> H2O + cis-Aconitate in the cytosol. citrate hydro-lyase (cis-aconitate-forming) (EC 4.2.1.3, 4.2.1.4), no gene assigned.
- D-threo-Isocitric acid <=> H2O + cis-Aconitate in the cytosol. isocitrate hydro-lyase (cis-aconitate-forming) (EC 4.2.1.3, 4.2.1.4), no gene assigned.
- D-erythro-Isocitric acid <=> H2O + cis-Aconitate in the cytosol. isocitrate hydro-lyase (cis-aconitate-forming) (EC 4.2.1.3, 4.2.1.4), no gene assigned.
- Citrate <=> D-threo-Isocitric acid in the cytosol. citrate hydroxymutase (EC 4.2.1.3, 4.2.1.4), no gene assigned.
- NADP + D-threo-Isocitric acid => CO2 + 2-Oxoglutarate + NADPH in the cytosol. Isocitrate:NADP+ oxidoreductase (decarboxylating) (EC 1.1.1.42), encoded by WP_063353682.1.
- Citrate <=> D-erythro-Isocitric acid in the cytosol. citrate hydroxymutase (EC 4.2.1.3, 4.2.1.4), no gene assigned.
- NADP + D-erythro-Isocitric acid => CO2 + 2-Oxoglutarate + NADPH in the cytosol. Isocitrate:NADP+ oxidoreductase (decarboxylating) (EC 1.1.1.42), encoded by WP_063353682.1.

Subsystem: L-glutamine biosynthesis III